De Novo Triacylglycerol Biosynthesis TG(i-21:0/i-18:0/19:0) (SMP0041412, PW042316)

Organism: Homo sapiens
Category: Metabolic

Summary
A triglyceride (TG, triacylglycerol, TAG, or triacylglyceride) is an ester derived from glycerol and three fatty acids. Triglycerides are the main constituents of body fat in humans and other animals, as well as vegetable fat. They are also present in the blood to enable the bidirectional transference of adipose fat and blood glucose from the liver, and are a major component of human skin oils. (Wikipedia) De novo biosynthesis of triglycerides is also known as the phosphatidic acid pathway, and it is mainly associated with the liver and adipose tissue. All membrane-localized enzymes are coloured dark green in the image. First, dihydroxyacetone phosphate (or glycerone phosphate) from glycolysis is used by the cytosolic enzyme glycerol-3-phosphate dehydrogenase [NAD(+)] to synthesize sn-glycerol 3-phosphate. Second, the mitochondrial outer membrane enzyme glycerol-3-phosphate acyltransferase esterifies an acyl-group to the sn-1 position of sn-glycerol 3-phosphate to form 1-acyl-sn-glycerol 3-phosphate (lysophosphatidic acid or LPA). The next three steps are localized to the endoplasmic reticulum membrane. The enzyme 1-acyl-sn-glycerol-3-phosphate acyltransferase converts LPA into phosphatidic acid (1,2-diacyl-sn-glycerol 3-phosphate) by esterifying an acyl-group to the sn-2 position of the glycerol backbone. Next, magnesium-dependent phosphatidate phosphatase catalyzes the conversion of phosphatidic acid into diacylglycerol. Last, the enzyme diacylglycerol O-acyltransferase synthesizes triacylglycerol from diacylglycerol and a fatty acyl-CoA.

Reactions
1. NADH + Dihydroxyacetone phosphate + Hydrogen Ion => NAD + Glycerol 3-phosphate; catalyst: Glycerol-3-phosphate dehydrogenase [NAD(+)], cytoplasmic (GPD1)
2. Isoheneicosanoyl-CoA + Glycerol 3-phosphate => Coenzyme A + LPA(i-21:0/0:0); catalyst: Glycerol-3-phosphate acyltransferase 1, mitochondrial (GPAM)
3. Isooctadecanoyl-CoA + LPA(i-21:0/0:0) => Coenzyme A + PA(i-21:0/i-18:0); catalyst: 1-acyl-sn-glycerol-3-phosphate acyltransferase alpha (AGPAT1)
4. Water + PA(i-21:0/i-18:0) => DG(i-21:0/i-18:0/0:0) + Phosphate; catalyst: Phosphatidate phosphatase LPIN1 (LPIN1)
5. DG(i-21:0/i-18:0/0:0) + Nonadecanoyl-CoA => Coenzyme A + TG(i-21:0/i-18:0/19:0); catalyst: Diacylglycerol O-acyltransferase 1 (DGAT1)

Linked pathways
Glycolysis via Dihydroxyacetone phosphate

Proteins
Glycerol-3-phosphate acyltransferase 1, mitochondrial (GPAM, Q9HCL2); Glycerol-3-phosphate dehydrogenase [NAD(+)], cytoplasmic (GPD1, P21695); 1-acyl-sn-glycerol-3-phosphate acyltransferase alpha (AGPAT1, Q99943); Diacylglycerol O-acyltransferase 1 (DGAT1, O75907); Phosphatidate phosphatase LPIN1 (LPIN1, Q14693)

Metabolites
Coenzyme A; DG(i-21:0/i-18:0/0:0); Dihydroxyacetone phosphate; Glycerol 3-phosphate; Hydrogen Ion; Isoheneicosanoyl-CoA; Isooctadecanoyl-CoA; LPA(i-21:0/0:0); NAD; NADH; Nonadecanoyl-CoA; PA(i-21:0/i-18:0); Phosphate; TG(i-21:0/i-18:0/19:0); Water

References
PMID 18238778, PMID 21873652, PMID 16214399, PMID 8944226, PMID 24549054, PMID 7772607, PMID 14702039, PMID 17974005